Mergem of Model Exported from COBRA Toolbox translated to bigg (mergem v1.1.0) (felipeg210303/Bacillus_GEMs_Paper): Thiamine metabolism
Organism: Bacillus subtilis subsp. subtilis str. 168
8 reactions and 11 genes.
The model file names no subsystems; reactions are grouped by the subsystem or pathway that their identifiers have in BiGG, VMH, KEGG or MetaCyc, so a group may be only a fragment of its pathway.

- ATP|Adenosine 5'-triphosphate|atp + Thiamin|Thiamine|Vitamin B1|Aneurin|Antiberiberi factor|thiamine|THI -> AMP|Adenosine 5'-monophosphate|Adenylic acid|Adenylate|5'-AMP|5'-Adenylic acid|5'-Adenosine monophosphate|Adenosine 5'-phosphate|amp + Thiamin diphosphate|Thiamine diphosphate|Thiamin pyrophosphate|TPP|ThPP|Thiaminediphosphate in the unknown or cytosol or extracellular. Thiamin pyrophosphokinase (EC 2.7.6.2), encoded by thiN.
- Adenylyl-[sulfur-carrierprotein] | [Sulfur-carrierprotein]-Gly-Gly-AMP + [Enzyme]-S-sulfanylcysteine|Thiamine biosynthesis intermediate 3 + Reducedacceptor <-> Acceptor + AMP|Adenosine 5'-monophosphate|Adenylic acid|Adenylate|5'-AMP|5'-Adenylic acid|5'-Adenosine monophosphate|Adenosine 5'-phosphate|amp + [Enzyme]-cysteine|Thiamine biosynthesis intermediate 2 + Thiocarboxy-[sulfur-carrierprotein] | [Sulfur-carrierprotein]-Gly-NH-CH2-C(O)SH in the unknown or cytosol or extracellular. [enzyme]-S-sulfanyl-L-cysteine:adenylyl-[sulfur-carrierprotein]sulfurtransferase, encoded by trmG.
- L-Cysteine|L-2-Amino-3-mercaptopropionic acid|L-cysteine|l-cysteine + [Enzyme]-cysteine|Thiamine biosynthesis intermediate 2 -> L-Alanine|L-2-Aminopropionic acid|L-alpha-Alanine|L-alanine|ALA|l-alanine + [Enzyme]-S-sulfanylcysteine|Thiamine biosynthesis intermediate 3 in the unknown or cytosol or extracellular. Putative cysteine desulfurase iscS 1 (EC 2.8.1.7);Putative cysteine desulfurase nifS (EC 2.8.1.7)(BSU27880);Putative cysteine desulfurase iscS 2 (EC 2.8.1.7)(BSU29590), encoded by iscSA or nifS or iscSB.
- Iminoglycine | Iminoaceticacid | 2-Iminoacetate + 1-Deoxy-D-xylulose 5-phosphate|1-deoxy-D-xylulose 5-phosphate|1-deoxy-D-xylulose5-phosphate|1-deoxy-d-xylulose 5-phosphate + Thiocarboxy-[sulfur-carrierprotein] | [Sulfur-carrierprotein]-Gly-NH-CH2-C(O)SH -> 2-[(2R,5Z)-2-Carboxy-4-methylthiazol-5(2H)-ylidene]ethylphosphate | cThz*-P + 2 H2O|Water|HO-|OH-|h2o + Sulfur-carrierprotein | [Sulfur-carrierprotein] | [Sulfur-carrierprotein]-Gly-Gly in the unknown or cytosol or extracellular. 1-deoxy-D-xylulose5-phosphate:thiolsulfurtransferase, encoded by thiG.
- 2-[(2R,5Z)-2-Carboxy-4-methylthiazol-5(2H)-ylidene]ethylphosphate | cThz*-P -> 2-(2-Carboxy-4-methylthiazol-5-yl)ethylphosphate | 4-Methyl-5-[2-(phosphonooxy)ethyl]-1,3-thiazole-2-carboxylate | cThz-P in the unknown or cytosol or extracellular. 2-(2-carboxy-4-methylthiazol-5-yl)ethylphosphateisomerase, encoded by tenI.
- 2-Methyl-4-amino-5-hydroxymethylpyrimidine diphosphate|4-Amino-2-methyl-5-diphosphomethylpyrimidine|2-Methyl-4-amino-5-hydroxymethylpyrimidinediphosphate|4-amino-2-methyl-5-diphosphomethylpyrimidine + 2-(2-Carboxy-4-methylthiazol-5-yl)ethylphosphate | 4-Methyl-5-[2-(phosphonooxy)ethyl]-1,3-thiazole-2-carboxylate | cThz-P -> CO2|Carbon dioxide|co2 + Pyrophosphate|Pyrophosphoric acid|Diphosphate|PPi|diphosphate|pyrophosphate + Thiamin monophosphate|Thiamine monophosphate|Thiamin phosphate|Thiamine phosphate|TMP|Thiaminmonophosphate|thiamine monophosphate|thiamine-phosphate in the unknown or cytosol or extracellular. 2-methyl-4-amino-5-hydroxymethylpyrimidine-diphosphate:2-(2-carboxy-4-methylthiazol-5-yl)ethylphosphate2-methyl-4-aminopyrimidine-5-methenyltransferase, encoded by thiE.
- ATP|Adenosine 5'-triphosphate|atp + Sulfur-carrierprotein | [Sulfur-carrierprotein] | [Sulfur-carrierprotein]-Gly-Gly -> Adenylyl-[sulfur-carrierprotein] | [Sulfur-carrierprotein]-Gly-Gly-AMP + Pyrophosphate|Pyrophosphoric acid|Diphosphate|PPi|diphosphate|pyrophosphate in the unknown or cytosol or extracellular. ATP:[sulfur-carrierprotein]adenylyltransferase, encoded by thiF or moeB.
- Glycine|Aminoacetic acid|Gly|glycine + Oxygen|O2|o2|dioxygen -> Iminoglycine | Iminoaceticacid | 2-Iminoacetate + H2O2|Hydrogen peroxide|Oxydol|Hydrogenperoxide|h2o2 in the unknown or cytosol or extracellular. glycine:oxygenoxidoreductase, encoded by thiO.